Purine metabolism in Serratia marcescens FGI94
Subsystem of Path2Models BMID000000142435, a genome-scale metabolic model of Serratia marcescens FGI94. It holds 102 reactions and 82 genes.
The model assigns no subsystems; reactions are grouped by the KEGG pathway of their KEGG reaction, so a group may be only a fragment of its pathway. Arrows are two-way because the pipeline did not curate directions.

1. ATP:pyruvate 2-O-phosphotransferase (MNXR4545_i), EC 2.7.1.40
   pyruvate + ATP <=> H(+) + ADP + phosphoenolpyruvate  (intracellular)
   Genes: D781_2037 or D781_2513 or D781_3366 or D781_2021

2. GTP:pyruvate 2-O-phosphotransferase (MNXR59149_i), EC 2.7.1.40
   H(+) + pyruvate + GTP <=> H(+) + GDP(2-) + phosphoenolpyruvate  (intracellular)
   Genes: D781_2037 or D781_2513 or D781_3366

3. 2'-Deoxyguanosine 5'-diphosphate:oxidized-thioredoxin 2'-oxidoreductase (MNXR55888_i), EC 1.17.4.1
   thioredoxin + GDP(2-) <=> thioredoxin disulfide + H2O + dGDP  (intracellular)
   Genes: D781_3063 or D781_3064 or D781_3464 or D781_3465

4. ATP:dGMP phosphotransferase (MNXR55214_i), EC 2.7.4.12, 2.7.4.8
   dGDP + ADP <=> ATP + dGMP(2-)  (intracellular)
   Genes: D781_4530

5. 2'-Deoxyguanosine 5'-monophosphate phosphohydrolase (MNXR3881_i), EC 3.1.3.2, 3.1.3.31, 3.1.3.5, 3.1.3.6, 3.6.1.11
   H2O + dGMP(2-) <=> 2'-deoxyguanosine + phosphate  (intracellular)
   Genes: D781_0516 or D781_0783 or D781_1070 or D781_3101

6. Deoxyguanosine:orthophosphate ribosyltransferase (MNXR4525_i), EC 2.4.2.1, 2.4.2.4
   guanine + 2-deoxy-alpha-D-ribose 1-phosphate(2-) <=> 2'-deoxyguanosine + phosphate  (intracellular)
   Genes: D781_0614

7. dGTP triphosphohydrolase (MNXR3905_i), EC 3.1.5.1
   H2O + dGTP(3-) <=> H(+) + triphosphate(4-) + 2'-deoxyguanosine  (intracellular)
   Genes: D781_0741

8. ATP:deoxyguanosine 5'-phosphotransferase (MNXR1527_i), EC 2.7.1.113, 2.7.1.74
   H(+) + dGMP(2-) + ADP <=> ATP + 2'-deoxyguanosine  (intracellular)
   Genes: D781_0516 or D781_0783 or D781_1070 or D781_3101

9. 2'-Deoxyguanosine 5'-triphosphate diphosphohydrolase (MNXR3894_i), EC 3.5.4.25, 3.6.1.-, 3.6.1.19, 3.6.1.23, 3.6.1.55, 3.6.1.56
   H2O + dGTP(3-) <=> H(+) + diphosphate(3-) + dGMP(2-)  (intracellular)
   Genes: D781_3775

10. 5-phosphoribosylamine:diphosphate phospho-alpha-D-ribosyltransferase (glutamate-amidating) (MNXR55597_i), EC 2.4.2.14
   H2O + L-glutamine zwitterion + 5-phosphoribosyl diphosphate <=> diphosphate(3-) + 5-phosphonato-D-ribosylaminium(1-) + L-glutamate  (intracellular)
   Genes: D781_3125

11. Xanthosine-5'-phosphate:L-glutamine amido-ligase (AMP-forming) (MNXR32727_i), EC 6.3.4.1, 6.3.5.2
   H2O + 5'-xanthylate(2-) + ATP + L-glutamine zwitterion <=> 2 H(+) + diphosphate(3-) + GMP(3-) + AMP + L-glutamate  (intracellular)
   Genes: D781_3348 or D781_4041

12. 5'-Phosphoribosylformylglycinamide:L-glutamine amido-ligase (ADP-forming) (MNXR55855_i), EC 6.3.5.3
   H2O + ATP + L-glutamine zwitterion + N(2)-formyl-N(1)-(5-phospho-D-ribosyl)glycinamide(2-) <=> H(+) + 2-(Formamido)-N1-(5-prime-phosphoribosyl)acetamidine + ADP + L-glutamate + phosphate  (intracellular)
   Genes: D781_3391

13. 2-(Formamido)-N1-(5-phosphoribosyl)acetamidine cyclo-ligase (ADP-forming) (MNXR55853_i), EC 6.3.3.1
   H(+) + ATP + 2-(Formamido)-N1-(5-prime-phosphoribosyl)acetamidine <=> H(+) + 5-amino-1-(5-phosphonato-D-ribosyl)imidazol-3-ium + ADP + phosphate  (intracellular)
   Genes: D781_3293

14. 5-amino-1-(5-phospho-D-ribosyl)imidazole:carbon-dioxide ligase (ADP-forming) (MNXR590_i), EC 6.3.4.18
   2 H(+) + 5-carboxylatoamino-1-(5-O-phosphonato-D-ribosyl)imidazole(3-) + ADP + phosphate <=> ATP + 5-amino-1-(5-phosphonato-D-ribosyl)imidazol-3-ium + bicarbonate  (intracellular)
   Genes: D781_1084

15. inosine-5'-phosphate:NADP+ oxidoreductase (aminating) (MNXR2787_i), EC 1.6.6.8, 1.7.1.7
   2 H(+) + GMP(3-) + NADPH <=> IMP(2-) + NH4(+) + NADP(+)  (intracellular)
   Genes: D781_0729

16. IMP:L-aspartate ligase (GDP-forming) (MNXR54990_i), EC 6.3.4.4
   H(+) + IMP(2-) + L-aspartate(1-) + GTP <=> 2 H(+) + GDP(2-) + N(6)-(1,2-dicarboxylatoethyl)-AMP(4-) + phosphate  (intracellular)
   Genes: D781_0339

17. N6-(1,2-dicarboxyethyl)AMP AMP-lyase (fumarate-forming) (MNXR514_i), EC 4.3.2.2
   AMP + fumarate(2-) <=> N(6)-(1,2-dicarboxylatoethyl)-AMP(4-)  (intracellular)
   Genes: D781_1860

18. ATP:GMP phosphotransferase (MNXR55568_i), EC 2.7.4.8
   H(+) + GMP(3-) + ATP <=> GDP(2-) + ADP  (intracellular)
   Genes: D781_4530

19. polyribonucleotide:phosphate guanylyltransferase (MNXR59154_i), EC 2.7.7.8
   A 3'-phosphopolynucleotide + phosphate <=> GDP(2-) + A 3'-phosphopolynucleotide  (intracellular)
   Genes: D781_0402

20. polyribonucleotide:phosphate adenylyltransferase (MNXR59152_i), EC 2.7.7.8
   A 3'-phosphopolynucleotide + phosphate <=> A 3'-phosphopolynucleotide + ADP  (intracellular)
   Genes: D781_0402

21. ATP:polynucleotide adenylyltransferase (MNXR59150_i), EC 2.7.7.19, 2.7.7.48, 2.7.7.6
   ATP + A 3'-phosphopolynucleotide <=> diphosphate(3-) + A 3'-phosphopolynucleotide  (intracellular)
   Genes: D781_0255 or D781_0256 or D781_4245 or D781_4531

22. GTP:RNA guanylyltransferase (DNA-directed) (MNXR59156_i), EC 2.7.7.48, 2.7.7.6
   A 3'-phosphopolynucleotide + GTP <=> diphosphate(3-) + A 3'-phosphopolynucleotide  (intracellular)
   Genes: D781_0255 or D781_0256 or D781_4245 or D781_4531

23. ATP diphosphate-lyase (cyclizing; 3',5'-cyclic-AMP-forming) (MNXR485_i), EC 4.6.1.1
   ATP <=> diphosphate(3-) + 3',5'-cyclic AMP(1-)  (intracellular)
   Genes: D781_0153

24. Deoxyadenosine 5'-triphosphate:DNA deoxynucleotidyltransferase (DNA-directed) (MNXR14582_i), EC 2.7.7.7
   diphosphate(3-) + DNA <=> dATP + DNA  (intracellular)
   Genes: D781_0002 or D781_0467 or D781_0600 or D781_0877 or D781_1057 or D781_1122 or D781_1822 or D781_2610 or D781_3041 or D781_3513 or D781_4552

25. 2'-Deoxyadenosine 5'-triphosphate:oxydized-thioredoxin 2'-oxidoreductase (MNXR4645_i), EC 1.17.4.2
   thioredoxin + ATP <=> thioredoxin disulfide + H2O + dATP  (intracellular)
   Genes: D781_0445

26. ATP:dADP phosphotransferase (MNXR55765_i), EC 2.7.4.6
   ATP + dADP <=> dATP + ADP  (intracellular)
   Genes: D781_3366 or D781_2037 or D781_2513

27. dATP:pyruvate 2-O-phosphotransferase (MNXR59224_i), EC 2.7.1.40
   pyruvate + dATP <=> H(+) + dADP + phosphoenolpyruvate  (intracellular)
   Genes: D781_2037 or D781_2513 or D781_3366

28. 2'-Deoxyadenosine 5'-diphosphate:oxidized-thioredoxin 2'-oxidoreductase (MNXR55886_i), EC 1.17.4.1
   thioredoxin + ADP <=> thioredoxin disulfide + H2O + dADP  (intracellular)
   Genes: D781_3063 or D781_3064 or D781_3464 or D781_3465

29. ATP:dAMP phosphotransferase (MNXR55198_i), EC 2.7.4.11, 2.7.4.3
   dADP + ADP <=> ATP + dAMP  (intracellular)
   Genes: D781_1062

30. 2'-Deoxyadenosine 5'-monophosphate phosphohydrolase (MNXR3879_i), EC 3.1.3.5
   H2O + dAMP <=> 2'-deoxyadenosine + phosphate  (intracellular)
   Genes: D781_0516 or D781_0783 or D781_1070 or D781_3101

31. Deoxyadenosine aminohydrolase (MNXR1403_i), EC 3.5.4.17, 3.5.4.4
   H(+) + H2O + 2'-deoxyadenosine <=> NH4(+) + 2'-deoxyinosine  (intracellular)
   Genes: D781_2379

32. Deoxyinosine:orthophosphate ribosyltransferase (MNXR4527_i), EC 2.4.2.1, 2.4.2.4
   hypoxanthine + 2-deoxy-alpha-D-ribose 1-phosphate(2-) <=> phosphate + 2'-deoxyinosine  (intracellular)
   Genes: D781_0614

33. allantoate amidinohydrolase (decarboxylating) (MNXR56553_i), EC 3.5.3.9
   2 H(+) + H2O + allantoate <=> CO(2) + NH4(+) + (S)-2-ureidoglycine  (intracellular)
   Genes: D781_1720

34. 2-oxo-4-hydroxy-4-carboxy-5-ureidoimidazoline decarboxylase (MNXR60197_i), EC 4.1.1.-, 4.1.1.n1
   H(+) + 5-hydroxy-2-oxo-4-ureido-2,5-dihydro-1H-imidazole-5-carboxylate <=> CO(2) + Allantoin  (intracellular)
   Genes: D781_1704

35. Allantoin amidohydrolase (MNXR55024_i), EC 3.5.2.5
   H2O + Allantoin <=> H(+) + allantoate  (intracellular)
   Genes: D781_1709

36. (S)(+)-Allantoin racemase (MNXR55026_i), EC 5.1.99.3
   Allantoin <=> Allantoin  (intracellular)
   Genes: D781_1708

37. Adenosine aminohydrolase (MNXR466_i), EC 3.5.4.4
   H(+) + H2O + adenosine <=> NH4(+) + inosine  (intracellular)
   Genes: D781_2379

38. ATP:inosine 5'-phosphotransferase (MNXR3111_i), EC 2.7.1.73
   H(+) + IMP(2-) + ADP <=> ATP + inosine  (intracellular)
   Genes: D781_1067

39. Inosine 5'-monophosphate phosphohydrolase (MNXR3873_i), EC 3.1.3.1, 3.1.3.31, 3.1.3.5
   inosine + phosphate <=> IMP(2-) + H2O  (intracellular)
   Genes: D781_0516 or D781_0783 or D781_1070 or D781_3101

40. IMP:NAD+ oxidoreductase (MNXR3100_i), EC 1.1.1.205
   H(+) + NADH(2-) + 5'-xanthylate(2-) <=> IMP(2-) + H2O + NAD(+)  (intracellular)
   Genes: D781_3349

41. IMP:diphosphate phospho-D-ribosyltransferase (MNXR55640_i), EC 2.4.2.8
   hypoxanthine + 5-phosphoribosyl diphosphate <=> diphosphate(3-) + IMP(2-)  (intracellular)
   Genes: D781_3723

42. Inosine 5'-triphosphate pyrophosphohydrolase (MNXR3904_i), EC 3.6.1.-, 3.6.1.19, 3.6.1.8
   H2O + ITP(3-) <=> H(+) + diphosphate(3-) + IMP(2-)  (intracellular)
   Genes: D781_0754 or D781_3775

43. IMP 1,2-hydrolase (decyclizing) (MNXR3099_i), EC 2.1.2.3, 3.5.4.10
   IMP(2-) + H2O <=> 5-formamido-1-(5-phospho-D-ribosyl)imidazole-4-carboxamide(2-)  (intracellular)
   Genes: D781_0271

44. 10-Formyltetrahydrofolate:5'-phosphoribosyl-5-amino-4-imidazolecarboxamide formyltransferase (MNXR588_i), EC 2.1.2.3
   10-formyltetrahydrofolate(2-) + 5-amino-1-(5-phospho-D-ribosyl)imidazole-4-carboxamide(2-) <=> 5-formamido-1-(5-phospho-D-ribosyl)imidazole-4-carboxamide(2-) + (6S)-5,6,7,8-tetrahydrofolate  (intracellular)
   Genes: D781_0271 or D781_2623 or D781_3294

45. 5-formaminoimidazole-4-carboxamide-1-beta-D-ribofuranosyl 5'-monophosphate synthetase (MNXR589_i), EC 6.3.4.-
   ATP + 5-amino-1-(5-phospho-D-ribosyl)imidazole-4-carboxamide(2-) + formate <=> 5-formamido-1-(5-phospho-D-ribosyl)imidazole-4-carboxamide(2-) + ADP + phosphate  (intracellular)
   Genes: D781_0271

46. 10-Formyltetrahydrofolate:5'-phosphoribosylglycinamide formyltransferase (MNXR2551_i), EC 2.1.2.2
   H(+) + N(2)-formyl-N(1)-(5-phospho-D-ribosyl)glycinamide(2-) + (6S)-5,6,7,8-tetrahydrofolate <=> 10-formyltetrahydrofolate(2-) + N(1)-(5-phospho-D-ribosyl)glycinamide(1-)  (intracellular)
   Genes: D781_2623 or D781_3294 or D781_0271

47. 5-Phospho-D-ribosylamine:glycine ligase (ADP-forming) (MNXR4421_i), EC 6.3.4.13
   H(+) + N(1)-(5-phospho-D-ribosyl)glycinamide(1-) + ADP + phosphate <=> glycine + ATP + 5-phosphonato-D-ribosylaminium(1-)  (intracellular)
   Genes: D781_0270

48. 5'-Inosinate phosphoribohydrolase (MNXR56494_i), EC 3.2.2.12
   hypoxanthine + D-ribose 5-phosphate <=> IMP(2-) + H2O  (intracellular)
   Genes: D781_3723

49. AMP:diphosphate phospho-D-ribosyltransferase (MNXR54984_i), EC 2.4.2.7, 2.4.2.8
   adenine + 5-phosphoribosyl diphosphate <=> diphosphate(3-) + AMP  (intracellular)
   Genes: D781_1056

50. Xanthosine-5'-phosphate:ammonia ligase (AMP-forming) (MNXR2788_i), EC 6.3.4.1, 6.3.5.2
   2 H(+) + diphosphate(3-) + GMP(3-) + AMP <=> NH4(+) + 5'-xanthylate(2-) + ATP  (intracellular)
   Genes: D781_3348 or D781_4041

51. Adenine aminohydrolase (MNXR473_i), EC 3.5.4.2
   H(+) + adenine + H2O <=> NH4(+) + hypoxanthine  (intracellular)
   Genes: D781_1038

52. inosine:phosphate alpha-D-ribosyltransferase (MNXR4526_i), EC 2.4.2.1, 2.4.2.15, 2.4.2.44
   hypoxanthine + alpha-D-ribose 1-phosphate(2-) <=> inosine + phosphate  (intracellular)
   Genes: D781_0614

53. hypoxanthine:NAD+ oxidoreductase (MNXR3054_i), EC 1.1.1.204, 1.17.1.4
   H2O + hypoxanthine + NAD(+) <=> H(+) + NADH(2-) + 9H-xanthine  (intracellular)
   Genes: D781_2349 or D781_2350

54. xanthine:NAD+ oxidoreductase (MNXR5348_i), EC 1.1.1.204, 1.17.1.4
   H(+) + NADH(2-) + 7,9-dihydro-1H-purine-2,6,8(3H)-trione <=> 9H-xanthine + H2O + NAD(+)  (intracellular)
   Genes: D781_2349 or D781_2350

55. urate,NADH:oxygen oxidoreductase (5-hydroxyisourate forming) (MNXR8992_i), EC 1.14.13.113
   H(+) + NADH(2-) + dioxygen + 7,9-dihydro-1H-purine-2,6,8(3H)-trione <=> 5-hydroxyisouric acid + H2O + NAD(+)  (intracellular)
   Genes: D781_1702

56. 5-hydroxyisourate amidohydrolase (MNXR8375_i), EC 3.5.2.17
   H(+) + 5-hydroxy-2-oxo-4-ureido-2,5-dihydro-1H-imidazole-5-carboxylate <=> 5-hydroxyisouric acid + H2O  (intracellular)
   Genes: D781_1705

57. Urate:oxygen oxidoreductase (MNXR7357_i), EC 1.7.3.3
   H2O + dioxygen + 7,9-dihydro-1H-purine-2,6,8(3H)-trione <=> 5-hydroxyisouric acid + hydrogen peroxide  (intracellular)
   Genes: D781_1702

58. Xanthosine:orthophosphate ribosyltransferase (MNXR4528_i), EC 2.4.2.-, 2.4.2.1
   9H-xanthine + alpha-D-ribose 1-phosphate(2-) <=> xanthosine + phosphate  (intracellular)
   Genes: D781_0614

59. Xanthosine 5'-phosphate phosphohydrolase (MNXR3872_i), EC 3.1.3.5
   H2O + 5'-xanthylate(2-) <=> xanthosine + phosphate  (intracellular)
   Genes: D781_0516 or D781_0783 or D781_1070 or D781_3101

60. XMP:pyrophosphate phosphoribosyltransferase (MNXR56050_i), EC 2.4.2.22, 2.4.2.8
   9H-xanthine + 5-phosphoribosyl diphosphate <=> diphosphate(3-) + 5'-xanthylate(2-)  (intracellular)
   Genes: D781_3723 or D781_0912

61. GMP:diphosphate 5-phospho-alpha-D-ribosyltransferase (MNXR55611_i), EC 2.4.2.22, 2.4.2.7, 2.4.2.8
   guanine + 5-phosphoribosyl diphosphate <=> diphosphate(3-) + GMP(3-)  (intracellular)
   Genes: D781_3723 or D781_0912 or D781_1056

62. Guanosine 5'-monophosphate phosphohydrolase (MNXR3882_i), EC 3.1.3.1, 3.1.3.2, 3.1.3.25, 3.1.3.31, 3.1.3.5, 3.1.3.6, 3.6.1.11
   guanosine + phosphate <=> GMP(3-) + H2O  (intracellular)
   Genes: D781_0516 or D781_0783 or D781_1070 or D781_3101

63. ATP:guanosine 5'-phosphotransferase (MNXR2817_i), EC 2.7.1.73
   H(+) + GMP(3-) + ADP <=> ATP + guanosine  (intracellular)
   Genes: D781_1067

64. guanosine:phosphate alpha-D-ribosyltransferase (MNXR4524_i), EC 2.4.2.1, 2.4.2.15
   guanine + alpha-D-ribose 1-phosphate(2-) <=> guanosine + phosphate  (intracellular)
   Genes: D781_0614

65. GTP diphosphohydrolase (diphosphate-forming) (MNXR3897_i), EC 3.5.4.25, 3.6.1.19, 3.6.1.55, 3.6.1.8, 3.6.1.9
   H2O + GTP <=> H(+) + diphosphate(3-) + GMP(3-)  (intracellular)
   Genes: D781_0754 or D781_3775

66. Deoxyguanosine 5'-triphosphate:DNA deoxynucleotidyltransferase (DNA-directed) (MNXR14583_i), EC 2.7.7.7
   diphosphate(3-) + DNA <=> dGTP(3-) + DNA  (intracellular)
   Genes: D781_0002 or D781_0467 or D781_0600 or D781_0877 or D781_1057 or D781_1122 or D781_1822 or D781_2610 or D781_3041 or D781_3513 or D781_4552

67. ATP:dGDP phosphotransferase (MNXR55762_i), EC 2.7.4.6
   H(+) + ATP + dGDP <=> dGTP(3-) + ADP  (intracellular)
   Genes: D781_3366 or D781_2037 or D781_2513

68. 2'-Deoxyguanosine 5'-triphosphate:oxydized-thioredoxin 2'-oxidoreductase (MNXR4647_i), EC 1.17.4.2
   thioredoxin + GTP <=> thioredoxin disulfide + H2O + dGTP(3-)  (intracellular)
   Genes: D781_0445

69. dGTP:pyruvate 2-O-phosphotransferase (MNXR59293_i), EC 2.7.1.40
   pyruvate + dGTP(3-) <=> H(+) + dGDP + phosphoenolpyruvate  (intracellular)
   Genes: D781_2037 or D781_2513 or D781_3366

70. ATP:sulfate adenylyltransferase (MNXR4764_i), EC 2.7.7.4
   H(+) + ATP + sulfate <=> diphosphate(3-) + adenosine 5'-phosphosulfate  (intracellular)
   Genes: D781_0772 or D781_0773

71. ATP:adenylylsulfate 3'-phosphotransferase (MNXR513_i), EC 2.7.1.25
   H(+) + 3'-phosphoadenosine-5'-phosphosulfate + ADP <=> adenosine 5'-phosphosulfate + ATP  (intracellular)
   Genes: D781_0774 or D781_0356

72. XTP pyrophosphohydrolase (MNXR3896_i), EC 3.6.1.-, 3.6.1.19
   H(+) + diphosphate(3-) + 5'-xanthylate(2-) <=> XTP(3-) + H2O  (intracellular)
   Genes: D781_3775

73. ATP diphosphohydrolase (diphosphate-forming) (MNXR3901_i), EC 3.6.1.8, 6.5.1.1, 6.5.1.3
   H2O + ATP <=> H(+) + diphosphate(3-) + AMP  (intracellular)
   Genes: D781_0754

74. 2'-Deoxyinosine-5'-triphosphate pyrophosphohydrolase (MNXR55792_i), EC 3.6.1.-, 3.6.1.19
   dITP + H2O <=> H(+) + diphosphate(3-) + dIMP  (intracellular)
   Genes: D781_3775

75. GTP diphosphate-lyase (cyclizing; 3',5'-cyclic-GMP-forming) (MNXR2843_i), EC 4.6.1.1, 4.6.1.2
   diphosphate(3-) + 3',5'-cyclic GMP(1-) <=> GTP  (intracellular)
   Genes: D781_0153

76. 1-(5'-Phosphoribosyl)-5-amino-4-imidazolecarboxamide:pyrophosphate phosphoribosyltransferase (MNXR54985_i), EC 2.4.2.7
   5-phosphoribosyl diphosphate + 5-amino-4-imidazolecarboxyamide <=> diphosphate(3-) + 5-amino-1-(5-phospho-D-ribosyl)imidazole-4-carboxamide(2-)  (intracellular)
   Genes: D781_1056

77. 1-(5'-Phosphoribosyl)-5-amino-4-(N-succinocarboxamide)-imidazole AMP-lyase (MNXR515_i), EC 4.3.2.2
   (2S)-2-[5-amino-1-(5-O-phosphonato-beta-D-ribosyl)imidazole-4-carboxamido]succinate <=> 5-amino-1-(5-phospho-D-ribosyl)imidazole-4-carboxamide(2-) + fumarate(2-)  (intracellular)
   Genes: D781_1860

78. Hypoxanthine:oxygen oxidoreductase (MNXR5351_i), EC 1.17.1.4, 1.17.3.2, 1.2.3.11
   H2O + hypoxanthine + dioxygen <=> 9H-xanthine + hydrogen peroxide  (intracellular)
   Genes: D781_2349 or D781_2350

79. Xanthine:oxygen oxidoreductase (MNXR5352_i), EC 1.17.3.2
   hydrogen peroxide + 7,9-dihydro-1H-purine-2,6,8(3H)-trione <=> 9H-xanthine + H2O + dioxygen  (intracellular)
   Genes: D781_2349 or D781_2350

80. Deoxyadenosine:orthophosphate ribosyltransferase (MNXR4523_i), EC 2.4.2.1, 2.4.2.4
   adenine + 2-deoxy-alpha-D-ribose 1-phosphate(2-) <=> 2'-deoxyadenosine + phosphate  (intracellular)
   Genes: D781_0614

81. ATP:deoxyadenosine 5'-phosphotransferase (MNXR1405_i), EC 2.7.1.74, 2.7.1.76
   H(+) + dAMP + ADP <=> ATP + 2'-deoxyadenosine  (intracellular)
   Genes: D781_0516 or D781_0783 or D781_1070 or D781_3101

82. ATP:GDP phosphotransferase (MNXR55757_i), EC 2.7.4.6, 2.7.4.8
   H(+) + GTP + ADP <=> ATP + GDP(2-)  (intracellular)
   Genes: D781_3366 or D781_2037 or D781_2513

83. ATP:D-ribose-5-phosphate diphosphotransferase (MNXR55861_i), EC 2.7.6.1
   H(+) + AMP + 5-phosphoribosyl diphosphate <=> ATP + D-ribose 5-phosphate  (intracellular)
   Genes: D781_2560

84. D-Ribose 1,5-phosphomutase (MNXR55844_i), EC 5.4.2.2, 5.4.2.7
   alpha-D-ribose 1-phosphate(2-) <=> D-ribose 5-phosphate  (intracellular)
   Genes: D781_0613 or D781_1163

85. AMP phosphoribohydrolase (MNXR55044_i), EC 3.2.2.4
   adenine + D-ribose 5-phosphate <=> AMP + H2O  (intracellular)
   Genes: D781_2948

86. ADP-ribose ribophosphohydrolase (MNXR54983_i), EC 3.6.1.-, 3.6.1.13, 3.6.1.21, 3.6.1.53
   H2O + ADP-D-ribose <=> 2 H(+) + AMP + D-ribose 5-phosphate  (intracellular)
   Genes: D781_3999 or D781_4332

87. 1-(5-Phosphoribosyl)-5-amino-4-carboxyimidazole:L-aspartate ligase (ADP-forming) (MNXR4425_i), EC 6.3.2.6
   H(+) + (2S)-2-[5-amino-1-(5-O-phosphonato-beta-D-ribosyl)imidazole-4-carboxamido]succinate + ADP + phosphate <=> ATP + L-aspartate(1-) + 5-amino-1-(5-phosphonato-D-ribosyl)imidazole-4-carboxylate  (intracellular)
   Genes: D781_3281

88. 5-carboxyamino-1-(5-phospho-D-ribosyl)imidazole carboxymutase (MNXR591_i), EC 5.4.99.18
   5-amino-1-(5-phosphonato-D-ribosyl)imidazole-4-carboxylate <=> 5-carboxylatoamino-1-(5-O-phosphonato-D-ribosyl)imidazole(3-)  (intracellular)
   Genes: D781_1085

89. ATP:ADP phosphatransferase (MNXR883_i), EC 2.4.2.12, 2.7.4.6, 3.6.4.10
   ATP + ADP <=> ATP + ADP  (intracellular)
   Genes: D781_3366 or D781_2037 or D781_2513

90. ATP:AMP phosphotransferase (MNXR479_i), EC 2.7.4.3
   AMP + ATP <=> 2 ADP  (intracellular)
   Genes: D781_1062

91. ATP:IDP phosphotransferase (MNXR55766_i), EC 2.7.4.6
   H(+) + ATP + IDP <=> ITP(3-) + ADP  (intracellular)
   Genes: D781_3366

92. guanosine 3'-diphosphate 5'-triphosphate 5'-phosphohydrolase (MNXR55609_i), EC 3.6.1.11, 3.6.1.40
   2 H(+) + guanosine 3',5'-bis(diphosphate) + phosphate <=> H(+) + guanosine 3'-diphosphate 5'-triphosphate + H2O  (intracellular)
   Genes: D781_0127 or D781_3301

93. ATP:GTP 3'-diphosphotransferase (MNXR55610_i), EC 2.7.6.5
   H(+) + AMP + guanosine 3'-diphosphate 5'-triphosphate <=> ATP + GTP  (intracellular)
   Genes: D781_0753

94. P1,P4-bis(5'-adenosyl)-tetraphosphate nucleotidebisphosphohydrolase (MNXR734_i), EC 3.6.1.41
   2 H(+) + 2 ADP <=> P(1),P(4)-bis(5'-adenosyl) tetraphosphate(4-) + H2O  (intracellular)
   Genes: D781_0676

95. 2',3'-Cyclic GMP 3'-nucleotidohydrolase (MNXR37_i), EC 3.1.4.16
   H2O + 2',3'-cyclic GMP <=> H(+) + 3'-GMP  (intracellular)
   Genes: D781_0355 or D781_4387

96. 2',3'-Cyclic AMP 3'-nucleotidohydrolase (MNXR36_i), EC 3.1.4.16
   H2O + 2',3'-cyclic AMP <=> H(+) + 3'-AMP  (intracellular)
   Genes: D781_0355 or D781_4387

97. ATP phosphohydrolase (MNXR892_i), EC 3.6.3.6
   H2O + ATP <=> H(+) + ADP + phosphate  (intracellular)
   Genes: D781_0754

98. ATP:dIDP phosphotransferase (MNXR55758_i), EC 2.7.4.6
   dIDP + ATP <=> dITP + ADP  (intracellular)
   Genes: D781_3366

99. ATP:adenosine 5'-phosphotransferase (MNXR486_i), EC 2.7.1.20, 2.7.1.74
   H(+) + AMP + ADP <=> adenosine + ATP  (intracellular)
   Genes: D781_0516 or D781_0783 or D781_1070 or D781_3101

100. Adenosine 5'-monophosphate phosphohydrolase (MNXR3880_i), EC 3.1.3.1, 3.1.3.2, 3.1.3.31, 3.1.3.5, 3.1.3.6, 3.6.1.11, 3.6.1.5, 3.6.1.9
   adenosine + phosphate <=> AMP + H2O  (intracellular)
   Genes: D781_0516 or D781_0783 or D781_1070 or D781_3101

101. Adenosine:phosphate alpha-D-ribosyltransferase (MNXR4522_i), EC 2.4.2.1, 2.4.2.28
   adenosine + phosphate <=> adenine + alpha-D-ribose 1-phosphate(2-)  (intracellular)
   Genes: D781_0614

102. Adenosine ribohydrolase (MNXR56080_i), EC 3.2.2.1, 3.2.2.7, 3.2.2.8
   H2O + adenosine <=> adenine + beta-D-ribose  (intracellular)
   Genes: D781_0614